Anthocyanin biosynthesis in Lactobacillus sp. HMSC064F12
Subsystem of Lactobacillus sp. HMSC064F12 (Tjmoutinho/Lactobacillus), a genome-scale metabolic model of Lactobacillus sp. HMSC064F12. It holds 6 reactions and 1 gene.
The model file names no subsystems; reactions are grouped by the subsystem or pathway that their identifiers have in BiGG, VMH, KEGG or MetaCyc, so a group may be only a fragment of its pathway.

1. hydroxycinnamoyl-CoA:anthocyanidin 3,5-diglucoside 5-O-glucoside-6'''-O-hydroxycinnamoyltransferase (rxn07670_c), EC 2.3.1.153
   4-Coumaroyl-CoA + Pelargonin <=> CoA + Pelargonidin 3-O-beta-D-glucoside 5-O-(6-coumaroyl-beta-D-glucoside)  (cytosol)
   Genes: 1715146_._3_._peg_._1742

2. hydroxycinnamoyl-CoA:anthocyanidin 3,5-diglucoside 5-O-glucoside-6'''-O-hydroxycinnamoyltransferase (rxn07721_c), EC 2.3.1.153
   Caffeoyl-CoA + Cyanin <=> CoA + Cyanidin 3-glucoside 5-caffeoylglucoside  (cytosol)
   Genes: 1715146_._3_._peg_._1742

3. hydroxycinnamoyl-CoA:anthocyanidin 3,5-diglucoside 5-O-glucoside-6'''-O-hydroxycinnamoyltransferase (rxn07734_c), EC 2.3.1.153
   Caffeoyl-CoA + Delphin <=> CoA + Delphinidin 3-glucoside 5-caffoyl-glucoside  (cytosol)
   Genes: 1715146_._3_._peg_._1742

4. hydroxycinnamoyl-CoA:anthocyanidin 3,5-diglucoside 5-O-glucoside-6'''-O-hydroxycinnamoyltransferase (rxn07673_c), EC 2.3.1.153
   4-Coumaroyl-CoA + Delphin <=> CoA + Delphinidin 3-O-beta-D-glucoside 5-O-(6-coumaroyl-beta-D-glucoside)  (cytosol)
   Genes: 1715146_._3_._peg_._1742

5. hydroxycinnamoyl-CoA:anthocyanidin 3,5-diglucoside 5-O-glucoside-6'''-O-hydroxycinnamoyltransferase (rxn07720_c), EC 2.3.1.153
   Caffeoyl-CoA + Pelargonin <=> CoA + Pelargonidin 3-glucoside 5-caffeoylglucoside  (cytosol)
   Genes: 1715146_._3_._peg_._1742

6. hydroxycinnamoyl-CoA:anthocyanidin 3,5-diglucoside 5-O-glucoside-6'''-O-hydroxycinnamoyltransferase (rxn07672_c), EC 2.3.1.153
   4-Coumaroyl-CoA + Cyanin <=> CoA + Cyanidin 3-O-beta-D-glucoside 5-O-(6-coumaroyl-beta-D-glucoside)  (cytosol)
   Genes: 1715146_._3_._peg_._1742